One subsystem of iMM_madrid (HelikarLab/COMO), a genome-scale metabolic model of Mus musculus: 93 reactions and 51 genes.

- Oxygen + Proton + Nicotinamide Adenine Dinucleotide Phosphate - Reduced -> Hydrogen Peroxide + Nicotinamide Adenine Dinucleotide Phosphate in the cytosol. Hydrogen peroxide synthesis (NADPH dependent) (EC 1.6.3.1), encoded by Duox1 or Duox2.
- Oxygen + 5,6,7,8-Tetrahydrobiopterin + L-Tyrosine -> L-Dopa + 4A-Hydroxytetrahydrobiopterin in the cytosol. Tyrosine 3-monooxygenase, encoded by Th.
- Proton + L-Dopa -> Carbon Dioxide + Dopamine in the cytosol. 3-Hydroxy-L-tyrosine carboxy-lyase (EC 4.1.1.28), encoded by Ddc.
- Water + Oxygen + Dopamine -> Hydrogen Peroxide + Ammonium + 3,4-Dihydroxyphenylacetaldehyde in the cytosol. 4-(2-Aminoethyl)-1,2-benzenediol:oxygen oxidoreductase(deaminating)(flavin-containing) (EC 1.4.3.21, 1.4.3.4, 1.4.9.2, 1.4.99.4), encoded by Maob or Aoc3 or Aoc1 or Aoc2 or Maoa.
- Water + Nicotinamide Adenine Dinucleotide + 3,4-Dihydroxyphenylacetaldehyde -> 2 Proton + Nicotinamide Adenine Dinucleotide - Reduced + (3,4-Dihydroxyphenyl)Acetate in the cytosol. Aldehyde dehydrogenase  3 4 dihydroxyphenylacetaldehyde  NAD (EC 1.2.1.29, 1.2.1.3, 1.2.1.5), encoded by Aldh3a1 or Aldh3b3 or Aldh3b2 or Aldh1a3 or Aldh3b1.
- (3,4-Dihydroxyphenyl)Acetate + S-Adenosyl-L-Methionine -> Proton + S-Adenosyl-L-Homocysteine + Homovanillate in the cytosol. 3,4-Dihydroxyphenylacetate:amet O-methyltransferase (EC 2.1.1.6), encoded by Comt.
- Water + Nicotinamide Adenine Dinucleotide + (4-Hydroxy-3-Methoxyphenyl)Acetaldehyde <-> 2 Proton + Nicotinamide Adenine Dinucleotide - Reduced + Homovanillate in the cytosol. 3-Methoxy-4-hydroxyphenylacetaldehyde:NAD+ oxidoreductase (EC 1.2.1.5), encoded by Aldh3a1 or Aldh3b1 or Aldh3b3 or Aldh3b2 or Aldh1a3.
- Water + Nicotinamide Adenine Dinucleotide Phosphate + 3,4-Dihydroxyphenylacetaldehyde <-> 2 Proton + Nicotinamide Adenine Dinucleotide Phosphate - Reduced + (3,4-Dihydroxyphenyl)Acetate in the cytosol. 34DHPLACOX LPAREN NADP RPAREN (EC 1.2.1.5), encoded by Aldh3b3 or Aldh3b2 or Aldh3b1 or Aldh3a1.
- Proton + Nicotinamide Adenine Dinucleotide Phosphate - Reduced + 3,4-Dihydroxyphenylacetaldehyde -> Nicotinamide Adenine Dinucleotide Phosphate + 3,4-Dihydroxyphenylethanol in the cytosol. 3, 4-Dihydroxyphenylethanol:NADP+ Reductase, encoded by Akr1a1.
- Oxygen + Proton + Dopamine + L-Ascorbate -> Water + Norepinephrine + Dehydroascorbide in the cytosol. Dopamine Beta-Monooxygenase, encoded by Moxd1 or Dbh.
- Water + Oxygen + Norepinephrine -> Hydrogen Peroxide + Ammonium + 3,4-Dihydroxymandelaldehyde in the cytosol. 4-[(1R)-2-Amino-1-hydroxyethyl]-1,2-benzenediol:oxygen oxidoreductase(deaminating)(flavin-containing) (EC 1.4.3.4), encoded by Maoa or Maob.
- Proton + Nicotinamide Adenine Dinucleotide - Reduced + 3,4-Dihydroxymandelaldehyde <-> Nicotinamide Adenine Dinucleotide + 3,4-Dihydroxyphenylethyleneglycol in the cytosol. 3,4-Dihydroxyphenylethyleneglycol NAD+ oxidoreductase (EC 1.1.1.1), encoded by Adh6b or Adh4 or Adh1 or Adh7 or Adh5 or Adhfe1.
- Water + Nicotinamide Adenine Dinucleotide + 3,4-Dihydroxymandelaldehyde -> 2 Proton + Nicotinamide Adenine Dinucleotide - Reduced + 3,4-Dihydroxymandelate in the cytosol. 3,4-Dihydroxymandelaldehyde:NAD+ oxidoreductase (EC 1.2.1.5), encoded by Aldh3b1 or Aldh3a1 or Aldh1a3.
- Water + Nicotinamide Adenine Dinucleotide Phosphate + 3,4-Dihydroxymandelaldehyde <-> 2 Proton + Nicotinamide Adenine Dinucleotide Phosphate - Reduced + 3,4-Dihydroxymandelate in the cytosol. 3,4-Dihydroxymandelaldehyde:NADP+ oxidoreductase (EC 1.2.1.5), encoded by Aldh3b1 or Aldh3b3 or Aldh3b2.
- S-Adenosyl-L-Methionine + Norepinephrine -> Proton + S-Adenosyl-L-Homocysteine + Adrenaline in the cytosol. Noradrenaline N-methyltransferase (EC 2.1.1.28), encoded by Pnmt.
- Water + Oxygen + Adrenaline -> Hydrogen Peroxide + 3,4-Dihydroxymandelaldehyde + Methylammonium in the cytosol. 4-[(1R)-1-Hydroxy-2-(methylamino)ethyl]-1,2-benzenediol:oxygen oxidoreductase(deaminating)(flavin-containing) (EC 1.4.3.4), encoded by Maoa or Maob.
- Water + Oxygen + Methylammonium -> Hydrogen Peroxide + Ammonium + Formaldehyde in the cytosol. Methylamine:oxygen oxidoreductase (deaminating) (copper-containing) (EC 1.4.3.21, 1.4.3.6), encoded by Aoc3 or Aoc1 or Aoc2.
- Nicotinamide Adenine Dinucleotide + Reduced Glutathione + Formaldehyde <-> Proton + Nicotinamide Adenine Dinucleotide - Reduced + S-Formylglutathionate in the cytosol. Formaldehyde dehydrogenase (EC 1.1.1.284, 1.2.1.1), encoded by Adh5.
- Water + S-Formylglutathionate -> Proton + Formate + Reduced Glutathione in the cytosol. S-Formylglutathione hydralase (EC 3.1.2.12), encoded by Esd.
- Reduced Glutathione + L-Dopaquinone <-> 5-S-Glutathionyl-L-Dopa in the cytosol. Glutathione Transferase, no gene assigned.
- Reduced Glutathione + Dopamine O-Quinone <-> 5-S-Glutathionyl-Dopamine in the cytosol. Glutathione Transferase, no gene assigned.
- Reduced Glutathione + 2,3-Dihydro-1H-Indole-5,6-Dione <-> 4-S-Glutathionyl-5,6-Dihydroxyindoline in the cytosol. 2, 3-Dihydro-1H-Indole-5, 6-Dione Glutathione Conjugation, encoded by Gstm7.
- Dopamine + Formaldehyde <-> Water + 6,7-Dihydroxy-1,2,3,4-Tetrahydroisoquinoline in the cytosol. RE2130, no gene assigned.
- S-Adenosyl-L-Methionine + Adrenaline -> Proton + S-Adenosyl-L-Homocysteine + Metanephrine in the cytosol. S-Adenosyl-L-methionine:catechol O-methyltransferase (EC 2.1.1.6), encoded by Comtd1.
- 3'-Phosphoadenylyl Sulfate + Norepinephrine -> Proton + Adenosine 3,5-Bismonophosphate + Sulfate Derivative Of Norepinephrine in the cytosol. Norepinephrine Sulfotransferase, encoded by Sult1a1.
- S-Adenosyl-L-Methionine + Norepinephrine -> Proton + S-Adenosyl-L-Homocysteine + L-Normetanephrine in the cytosol. S-Adenosyl-L-methionine:catechol O-methyltransferase (EC 2.1.1.6), encoded by Comt or Comtd1.
- Water + Oxygen + L-Normetanephrine -> Hydrogen Peroxide + Ammonium + 3-Methoxy-4-Hydroxyphenylglycolaldehyde in the cytosol. Monoamine oxidase (L-Normetanephrine) (EC 1.4.3.4), encoded by Maoa or Maob.
- Water + Nicotinamide Adenine Dinucleotide + 3-Methoxy-4-Hydroxyphenylglycolaldehyde -> 2 Proton + Nicotinamide Adenine Dinucleotide - Reduced + 3-Methoxy-4-Hydroxymandelate in the cytosol. 3-Methoxy-4-hydroxyphenylglycolaldehyde:NAD+ oxidoreductase (EC 1.2.1.5), encoded by Aldh3b3 or Aldh3b2 or Aldh1a3 or Aldh3b1 or Aldh3a1.
- Water + Nicotinamide Adenine Dinucleotide Phosphate + 3-Methoxy-4-Hydroxyphenylglycolaldehyde <-> 2 Proton + Nicotinamide Adenine Dinucleotide Phosphate - Reduced + 3-Methoxy-4-Hydroxymandelate in the cytosol. 3-Methoxy-4-hydroxyphenylglycolaldehyde:NADP+ oxidoreductase (EC 1.2.1.5), encoded by Aldh3b3 or Aldh3b2 or Aldh1a3 or Aldh3b1 or Aldh3a1.
- S-Adenosyl-L-Methionine + Dopamine -> Proton + S-Adenosyl-L-Homocysteine + 3-Methoxytyramine in the cytosol. Dopamine:amet O-methyltransferase (EC 2.1.1.6), encoded by Comt.
- Water + Oxygen + 3-Methoxytyramine -> Hydrogen Peroxide + Ammonium + (4-Hydroxy-3-Methoxyphenyl)Acetaldehyde in the cytosol. 3-Methoxytyramine:oxygen oxidoreductase (deaminating) (EC 1.4.3.4), encoded by Maoa or Maob.
- 3-Methoxytyramine + Acetaldehyde <-> Water + N-Methylsalsolinol in the cytosol. RE1925, no gene assigned.
- 3'-Phosphoadenylyl Sulfate + Dopamine -> Proton + Adenosine 3,5-Bismonophosphate + Dopamine 3-O-Sulfate in the cytosol. Dopamine Sulfotransferase (EC 2.8.2.1), encoded by Sult1a1.
- Dopamine + Acetaldehyde <-> Water + (-)-Salsolinol in the cytosol. RE1918, no gene assigned.
- S-Adenosyl-L-Methionine + (-)-Salsolinol -> Proton + S-Adenosyl-L-Homocysteine + N-Methylsalsolinol in the cytosol. Catechol O-Methyltransferase, no gene assigned.
- Pyruvate + Dopamine <-> Water + Salsolinol 1-Carboxylate in the cytosol. RE1919, no gene assigned.
- Salsolinol 1-Carboxylate <-> 2 Proton + Carbon Dioxide + 1,2-Dehydrosalsolinol in the cytosol. Aromatic-L-Amino-Acid Decarboxylase, no gene assigned.
- Hydrogen Peroxide + Dopamine -> 2 Water + Dopamine O-Quinone in the cytosol. Peroxidase, encoded by Tpo or Prdx6.
- Hydrogen Peroxide + Dopamine O-Quinone -> Water + 6-Hydroxydopamine-Quinone in the cytosol. Dopamine-O-Quinone Oxidase, no gene assigned.
- Dopamine O-Quinone -> Proton + Leukoaminochrome in the cytosol. Dopamine O-Quinone Cyclization, no gene assigned.
- Oxygen + Leukoaminochrome -> Hydrogen Peroxide + 2,3-Dihydro-1H-Indole-5,6-Dione in the cytosol. Leukoaminochrome Autoxidation, no gene assigned.
- Proton + Nicotinamide Adenine Dinucleotide Phosphate - Reduced + 2,3-Dihydro-1H-Indole-5,6-Dione -> Nicotinamide Adenine Dinucleotide Phosphate + Leukoaminochrome in the cytosol. Dt-Diaphorase: NADP Quinone Oxireductase, encoded by Nqo1.
- Proton + Nicotinamide Adenine Dinucleotide - Reduced + 2,3-Dihydro-1H-Indole-5,6-Dione -> Nicotinamide Adenine Dinucleotide + Leukoaminochrome in the cytosol. Dt-Diaphorase: NAD Quinone Oxireductase, encoded by Nqo1.
- 2,3-Dihydro-1H-Indole-5,6-Dione <-> Dopaminochrome in the cytosol. 2, 3-Dihydro-1H-Indole-5, 6-Dione Tautomerization, no gene assigned.
- Oxygen + 2 Dopaminochrome -> 2 Water + 2 Indole-5,6-Quinone in the cytosol. Tyrosinase: 5, 6-Dihydroxyindole Oxygen Oxidoreductase, encoded by Tyr.
- L-Cysteine + Dopamine O-Quinone -> 5-S-Cysteinyldopamine in the cytosol. Dopamine-O-Quinone Cysteine Addition, no gene assigned.
- 3'-Phosphoadenylyl Sulfate + Dopamine -> Proton + Adenosine 3,5-Bismonophosphate + Dopamine 4-O-Sulphate in the cytosol. Dopamine 4-O-Sulfotransferase, encoded by Sult1a1.
- Dopamine + Uridine-5'-Diphosphate-Glucuronate -> Proton + Uridine Diphosphate + Dopamine-4-O-Glucuronide in the cytosol. Dopamine 4-O-Glucuronidation, encoded by (Chpf and Chsy1) or Chsy3 or Csgalnact2 or Csgalnact1.
- Dopamine + Uridine-5'-Diphosphate-Glucuronate -> Proton + Uridine Diphosphate + Dopamine-3-O-Glucuronide in the cytosol. Dopamine 3-O-Glucuronidation, encoded by (Chpf and Chsy1) or Chsy3 or Csgalnact2 or Csgalnact1.
- Oxygen + 2 Dopamine -> 2 Water + 2 Dopamine O-Quinone in the cytosol. Tyrosinase: Dopamine Oxidation, encoded by Tyr.
- Oxygen + 2 L-Dopa -> 2 Water + 2 L-Dopaquinone in the cytosol. Tyrosine:dopa oxidase (dopaquinone producing 2) (EC 1.14.18.1), encoded by Tyr.
- L-Dopaquinone <-> Proton + 2-Carboxy-2,3-Dihydro-5,6-Dihydroxyindole in the cytosol. Dopaquinone isomerase 1, no gene assigned.
- Oxygen + 2 2-Carboxy-2,3-Dihydro-5,6-Dihydroxyindole -> 2 Water + 2 L-Dopachromate in the cytosol. L-dopachrome isomerase 1, encoded by Tyr.
- L-Dopachromate <-> 5,6-Dihydroxyindole-2-Carboxylate in the cytosol. Dopachrome tautomerase (EC 5.3.3.12), encoded by Dct.
- 5,6-Dihydroxyindole-2-Carboxylate -> Melanin in the cytosol. TYRASE, encoded by Tyrp1.
- Oxygen + 5,6-Dihydroxyindole-2-Carboxylate -> Hydrogen Peroxide + 5,6-Indolequinone-2-Carboxylate in the cytosol. Tyrosinase, no gene assigned.
- Proton + Nicotinamide Adenine Dinucleotide - Reduced + L-Dopachromate <-> Nicotinamide Adenine Dinucleotide + 2-Carboxy-2,3-Dihydro-5,6-Dihydroxyindole in the cytosol. RE3198, no gene assigned.
- Proton + L-Dopachromate -> Carbon Dioxide + Dopaminochrome in the cytosol. L-Dopachrome Decarboxylation, no gene assigned.
- L-Cysteine + L-Dopaquinone <-> 5-S-Cysteinyldopa in the cytosol. RE1915C, no gene assigned.
- S-Adenosyl-L-Methionine + L-Dopa -> Proton + S-Adenosyl-L-Homocysteine + 3-O-Methyldopa in the cytosol. Catechol O-Methyltransferase, no gene assigned.
- 2-Oxoglutarate + 3-O-Methyldopa <-> L-Glutamate + Vanilpyruvic Acid in the cytosol. Formation of Vanilpyruvic Acid from Vanilalanine, encoded by Gpt or Gpt2.
- 2-Oxoglutarate + L-Tyrosine <-> 3-(4-Hydroxyphenyl)Pyruvate + L-Glutamate in the cytosol. Tyrosine transaminase (EC 2.6.1.1, 2.6.1.5, 2.6.1.57, 2.6.1.9), encoded by Got1 or Tat.
- Oxygen + 3-(4-Hydroxyphenyl)Pyruvate -> Carbon Dioxide + Homogentisate in the cytosol. 4 Hydroxyphenylpyruvateoxygen oxidoreductase (EC 1.13.11.27), encoded by Hpd.
- Oxygen + Homogentisate -> Proton + 4-Maleylacetoacetate in the cytosol. Homogentisateoxygen 1 2 oxidoreductase  decyclizing (EC 1.13.11.5), encoded by Hgd.
- 4-Maleylacetoacetate -> 4-Fumarylacetoacetate in the cytosol. Maleylacetoacetate isomerase (EC 5.2.1.2), encoded by Gstz1.
- Water + 4-Fumarylacetoacetate -> Proton + Acetoacetate + Fumarate in the cytosol. Fumarylacetoacetase (EC 3.7.1.2), encoded by Fah.
- Proton + Nicotinamide Adenine Dinucleotide - Reduced + 4-Fumarylacetoacetate -> Nicotinamide Adenine Dinucleotide + Succinyl-Acetoacetate in the cytosol. Alternative Route for Formation of Succinylacetone, from Fumarylacetoacetate, no gene assigned.
- Proton + Succinyl-Acetoacetate -> Carbon Dioxide + Succinylacetone in the cytosol. Alternative Route for Formation of Succinylacetone, from Succinyl-Acetoacetate, no gene assigned.
- Proton + Nicotinamide Adenine Dinucleotide - Reduced + 4-Maleylacetoacetate -> Nicotinamide Adenine Dinucleotide + Succinyl-Acetoacetate in the cytosol. Alternative Route for Formation of Succinylacetone, from Maleylacetoacetate, no gene assigned.
- Oxygen + Nicotinamide Adenine Dinucleotide Phosphate - Reduced + Homogentisate -> Water + Nicotinamide Adenine Dinucleotide Phosphate + Carbon Dioxide + Gentisate Aldehyde in the cytosol. HMR 4702, no gene assigned.
- Proton + Nicotinamide Adenine Dinucleotide - Reduced + Vanilpyruvic Acid <-> Nicotinamide Adenine Dinucleotide + Vanil-Lactate in the cytosol. Formation of Vanil-Lactate, no gene assigned.
- Proton + L-Tyrosine -> Carbon Dioxide + Tyramine in the cytosol. L-Tyrosine carboxy-lyase (EC 4.1.1.25, 4.1.1.28), encoded by Ddc.
- 3'-Phosphoadenylyl Sulfate + Tyramine -> Proton + Adenosine 3,5-Bismonophosphate + Tyramine O-Sulfate in the cytosol. Tyramine Sulfotransferase, encoded by Sult1a1.
- Water + Oxygen + Tyramine -> Hydrogen Peroxide + Ammonium + (4-Hydroxyphenyl)Acetaldehyde in the cytosol. Tyramine:oxygen oxidoreductase(deaminating)(flavin-containing) (cytosol) (EC 1.4.3.21, 1.4.3.22, 1.4.3.4, 1.4.9.2, 1.4.99.4), encoded by Maoa or Maob.
- Water + Nicotinamide Adenine Dinucleotide Phosphate + (4-Hydroxyphenyl)Acetaldehyde <-> 2 Proton + Nicotinamide Adenine Dinucleotide Phosphate - Reduced + 4-Hydroxyphenylacetate in the cytosol. 4HOXPACDOX LPAREN NADP RPAREN (EC 1.2.1.5), encoded by Aldh3b3 or Aldh3b2 or Aldh1a3 or Aldh3b1 or Aldh3a1.
- Oxygen + Proton + Nicotinamide Adenine Dinucleotide Phosphate - Reduced + Tyramine -> Water + Nicotinamide Adenine Dinucleotide Phosphate + Dopamine in the cytosol. Formation of Dopamine, no gene assigned.
- Oxygen + 2 L-Tyrosine -> 2 L-Dopa in the cytosol. Tyrosine:dopa oxidase (EC 1.14.18.1), encoded by Tyr.
- 3-(4-Hydroxyphenyl)Pyruvate + L-Glutamate <-> 2-Oxoglutarate + L-Tyrosine in the mitochondrion. Tyrosine transaminase  irreversible  mitochondrial (EC 2.6.1.1, 2.6.1.5, 2.6.1.57, 2.6.1.9), encoded by Tat or Got2.
- Acetyl Coenzyme A + L-Tyrosine -> Proton + Coenzyme A + N-Acetyl-Tyrosine in the mitochondrion. Acetylation of Tyrosine, no gene assigned.
- Water + 3,5-Diiodo-L-Thyronine 4-O-Sulfate <-> Proton + Sulfate + 3,5-Diiodo-L-Thyronine in the cytosol. Steryl-Sulfatase, no gene assigned.
- Water + 3,3-Diiodo-L-Thyronine 4-O-Sulfate <-> Proton + Sulfate + 3,3-Diiodo-L-Thyronine in the cytosol. Steryl-Sulfatase, no gene assigned.
- 3'-Phosphoadenylyl Sulfate + 3,3-Diiodo-L-Thyronine -> Proton + Adenosine 3,5-Bismonophosphate + 3,3-Diiodo-L-Thyronine 4-O-Sulfate in the cytosol. RE0912, encoded by Sult4a1 or Sult1a1.
- Water + 3-Monoiodo-L-Thyronine 4-O-Sulfate <-> Proton + Sulfate + 3-Monoiodo-L-Thyronine in the cytosol. Steryl-Sulfatase, no gene assigned.
- Oxygen + Proton + Nicotinamide Adenine Dinucleotide Phosphate - Reduced + 2-Phenylethanaminium -> Water + Nicotinamide Adenine Dinucleotide Phosphate + Tyramine in the cytosol. Formation of Tyraminium, no gene assigned.
- Acetyl Coenzyme A + 3-O-Methyldopa -> Proton + Coenzyme A + N-Acetylvanilalanine in the mitochondrion. Acetylation of 3-Methoxy-Tyrosine, no gene assigned.
- Water + 5-S-Glutathionyl-L-Dopa <-> L-Glutamate + 5-S-Cysteinylglycine Dopa in the extracellular space. Gamma-Glutamyltransferase, encoded by Ggt5.
- Water + 5-S-Cysteinylglycine Dopa -> Glycine + 5-S-Cysteinyldopa in the extracellular space. Cysteinylglycine Dipeptidase, no gene assigned.
- 3-Iodo-L-Tyrosine + Iodine -> Proton + Iodide + 3,5-Diiodo-L-Tyrosine in the cytosol. Iodide:hydrogen-peroxide oxidoreductase 2 (EC 1.11.1.8), encoded by Tpo.
- Hydrogen Peroxide + 3-Iodo-L-Tyrosine + 3,5-Diiodo-L-Tyrosine -> 2 Water + 2-Aminoacrylic Acid + 3,3,5-Triiodo-L-Thyronine in the cytosol. Iodide:hydrogen-peroxide oxidoreductase 3 (EC 1.11.1.8), encoded by Tpo.
- 3'-Phosphoadenylyl Sulfate + 3,3,5-Triiodo-L-Thyronine -> Proton + Adenosine 3,5-Bismonophosphate + Triiodothyronine Sulfate in the cytosol. Triiodothyronine Sulfotransferase (EC 2.8.2.1), encoded by Sult1a1.
- Hydrogen Peroxide + 2 3,5-Diiodo-L-Tyrosine -> 2 Water + 2-Aminoacrylic Acid + L-Thyroxine in the cytosol. Iodide:hydrogen-peroxide oxidoreductase 4 (EC 1.11.1.8), encoded by Tpo.
- Hydrogen Peroxide + 2 Proton + 2 Iodide -> 2 Water + Iodine in the cytosol. Thyroid peroxidase (EC 1.11.1.8), encoded by Tpo.
- Iodine + L-Tyrosine -> Proton + Iodide + 3-Iodo-L-Tyrosine in the cytosol. Iodide:hydrogen-peroxide oxidoreductase (EC 1.11.1.8), encoded by Tpo.

Genes: Adh6b, Adh4, Adh1, Adh7, Adh5, Adhfe1, Comt, Aldh3a1, Aldh3b3, Aldh3b2, Aldh1a3, Aldh3b1, Hpd, Ddc, Maoa, Maob, Aoc3, Aoc1, Aoc2, Dct, Moxd1, Dbh, Tyr, Sult1a1, Fah, Duox1, Duox2, Hgd, Tpo, Gstz1, Pnmt, Comtd1, Esd, Th, Tyrp1, Tat, Got2, Sult4a1, Prdx6, Got1, Gpt, Gpt2, Chpf, Chsy1, Chsy3, Csgalnact2, Csgalnact1, Akr1a1, Ggt5, Nqo1, Gstm7

Subsystem: Tyrosine metabolism